One subsystem of Gut microbiome atlas model msp_0014, a genome-scale metabolic model of Eisenbergiella tayi (metagenomic species pangenome msp_0014): 16 reactions.
The model file names no subsystems; reactions are grouped by the subsystem or pathway that their identifiers have in BiGG, VMH, KEGG or MetaCyc, so a group may be only a fragment of its pathway.

- dTDP-L-oleandrose + Avermectin B2a aglycone ⇌ dTDP + Avermectin B2a monosaccharide in the cytosol. rxn04345 (EC 2.4.1.-), no gene assigned.
- dTDP-L-oleandrose + Avermectin B2a monosaccharide ⇌ dTDP + Avermectin B2a in the cytosol. rxn04346 (EC 2.4.1.-), no gene assigned.
- dTDP-L-oleandrose + Avermectin A2a aglycone ⇌ dTDP + Avermectin A2a monosaccharide in the cytosol. rxn04347 (EC 2.4.1.-), no gene assigned.
- dTDP-L-oleandrose + Avermectin A2a monosaccharide ⇌ dTDP + Avermectin A2a in the cytosol. rxn04348 (EC 2.4.1.-), no gene assigned.
- dTDP-L-oleandrose + Avermectin B1a aglycone ⇌ dTDP + Avermectin B1a monosaccharide in the cytosol. rxn04349 (EC 2.4.1.-), no gene assigned.
- dTDP-L-oleandrose + Avermectin B1a monosaccharide ⇌ dTDP + Avermectin B1a in the cytosol. rxn04350 (EC 2.4.1.-), no gene assigned.
- dTDP-L-oleandrose + Avermectin A1a aglycone ⇌ dTDP + Avermectin A1a monosaccharide in the cytosol. rxn04351 (EC 2.4.1.-), no gene assigned.
- dTDP-L-oleandrose + Avermectin A1a monosaccharide ⇌ dTDP + Avermectin A1a in the cytosol. rxn04352 (EC 2.4.1.-), no gene assigned.
- dTDP-L-oleandrose + Avermectin B2b aglycone ⇌ dTDP + Avermectin B2b monosaccharide in the cytosol. rxn04353 (EC 2.4.1.-), no gene assigned.
- dTDP-L-oleandrose + Avermectin B2b monosaccharide ⇌ dTDP + Avermectin B2b in the cytosol. rxn04354 (EC 2.4.1.-), no gene assigned.
- dTDP-L-oleandrose + Avermectin A2b aglycone ⇌ dTDP + Avermectin A2b monosaccharide in the cytosol. rxn04355 (EC 2.4.1.-), no gene assigned.
- dTDP-L-oleandrose + Avermectin A2b monosaccharide ⇌ dTDP + Avermectin A2b in the cytosol. rxn04356 (EC 2.4.1.-), no gene assigned.
- dTDP-L-oleandrose + Avermectin B1b aglycone ⇌ dTDP + Avermectin B1b monosaccharide in the cytosol. rxn04357 (EC 2.4.1.-), no gene assigned.
- dTDP-L-oleandrose + Avermectin B1b monosaccharide ⇌ dTDP + Avermectin B1b in the cytosol. rxn04358 (EC 2.4.1.-), no gene assigned.
- dTDP-L-oleandrose + Avermectin A1b aglycone ⇌ dTDP + Avermectin A1b monosaccharide in the cytosol. rxn04359 (EC 2.4.1.-), no gene assigned.
- dTDP-L-oleandrose + Avermectin A1b monosaccharide ⇌ dTDP + Avermectin A1b in the cytosol. rxn04360 (EC 2.4.1.-), no gene assigned.

Subsystem: Biosynthesis of 12-, 14- and 16-membered macrolides